myb71 (jotech/gapseq): 4-hydroxyphenylacetate degradation
Organism: an organism or community that the file does not name
8 reactions and 22 genes.

1. 5-carboxymethyl-2-hydroxymuconic-semialdehyde:NAD+ oxidoreductase (rxn03055_c0), EC 1.2.1.60
   H2O + NAD + 5-Carboxymethyl-2-hydroxymuconic semialdehyde <-> 2 H+ + NADH + 5-Carboxymethyl-2-hydroxymuconate  (cytosol)
   Genes: MYb71_1_209 or MYb71_1_2136 or MYb71_1_215 or MYb71_1_2166 or MYb71_1_2357 or MYb71_1_2579 or MYb71_1_410 or MYb71_1_601 or MYb71_1_948 or MYb71_2_1016 or MYb71_2_1409 or MYb71_2_1903 or MYb71_2_2113 or MYb71_2_260 or MYb71_2_451 or MYb71_2_757

2. rxn03347 (rxn03347_c0), EC 4.2.1.163
   H2O + 2-Hydroxyhepta-2,4-dienedioate -> 4-Hydroxy-2-ketopimelate  (cytosol)
   Genes: MYb71_2_3

3. 4-hydroxy-2-oxo-heptandioate succinate semialdehyde-lyase (pyruvate-forming) (rxn01202_c0), EC 4.1.2.52
   4-Hydroxy-2-ketopimelate <-> Pyruvate + 4-Oxobutanoate  (cytosol)
   Genes: MYb71_2_4

4. Succinate-semialdehyde:NADP+ oxidoreductase (rxn00509_c0), EC 1.2.1.16
   H2O + NADP + 4-Oxobutanoate -> 2 H+ + NADPH + Succinate  (cytosol)
   Genes: MYb71_1_1947 or MYb71_1_209 or MYb71_1_2136 or MYb71_1_215 or MYb71_1_2166 or MYb71_1_2357 or MYb71_1_2579 or MYb71_1_410 or MYb71_1_601 or MYb71_1_948 or MYb71_2_1016 or MYb71_2_1409 or MYb71_2_1903 or MYb71_2_2012 or MYb71_2_2113 or MYb71_2_260 or MYb71_2_451 or MYb71_2_54 or MYb71_2_757 or MYb71_2_917

5. rxn02882 (rxn02882_c0), EC 4.2.1.163
   H2O + 2-Oxohept-3-enedioate <-> 4-Hydroxy-2-ketopimelate  (cytosol)
   Genes: MYb71_2_3

6. 2,4-dihydroxyhept-2-enedioate hydro-lyase (rxn04706_c0), EC 4.2.1.163
   H2O + 2-Hydroxyhepta-2,4-dienedioate <-> 2,4-Dihydroxyhept-2-enedioate  (cytosol)
   Genes: MYb71_2_3

7. rxn01203 (rxn01203_c0), EC 4.1.2.52
   2,4-Dihydroxyhept-2-enedioate -> Pyruvate + 4-Oxobutanoate  (cytosol)
   Genes: MYb71_2_4

8. rxn02883 (rxn02883_c0), EC 4.2.1.163
   2,4-Dihydroxyhept-2-enedioate -> H2O + 2-Oxohept-3-enedioate  (cytosol)
   Genes: MYb71_2_3

Genes: MYb71_1_1947, MYb71_1_209, MYb71_1_2136, MYb71_1_215, MYb71_1_2166, MYb71_1_2357, MYb71_1_2579, MYb71_1_410, MYb71_1_601, MYb71_1_948, MYb71_2_1016, MYb71_2_1409, MYb71_2_1903, MYb71_2_2012, MYb71_2_2113, MYb71_2_260, MYb71_2_451, MYb71_2_54, MYb71_2_757, MYb71_2_917, MYb71_2_4, MYb71_2_3